Lactobacillus ruminis DPC 6832 (Tjmoutinho/Lactobacillus): Cysteine and methionine metabolism
Organism: Ligilactobacillus ruminis DPC 6832
12 reactions and 11 genes.
The model file names no subsystems; reactions are grouped by the subsystem or pathway that their identifiers have in BiGG, VMH, KEGG or MetaCyc, so a group may be only a fragment of its pathway.

reaction | equation | compartment | EC | gene rule | PMID
Methylthioadenosine methylthioribohydrolase | H2O + 5-Methylthioadenosine ⇌ Adenine + 5-Methylthio-D-ribose | cytosol | 3.2.2.16, 3.2.2.9 | 1402208_._3_._peg_._1201 and 1402208_._3_._peg_._1201 | -
S-Adenosyl-L-homocysteine homocysteinylribohydrolase | H2O + S-Adenosyl-homocysteine ⇌ Adenine + S-Ribosylhomocysteine | cytosol | 3.2.2.9 | 1402208_._3_._peg_._1201 and 1402208_._3_._peg_._1201 | -
O3-acetyl-L-serine:hydrogen-sulfide 2-amino-2-carboxyethyltransferase | H2S + O-Acetyl-L-serine → Acetate + L-Cysteine | cytosol | 2.5.1.47, 2.5.1.65 | 1402208_._3_._peg_._1329 | -
Acetyl-CoA:L-homoserine O-acetyltransferase | Acetyl-CoA + L-Homoserine → CoA + O-Acetyl-L-homoserine | cytosol | 2.3.1.31 | 1402208_._3_._peg_._1822 | -
O-acetyl-L-homoserine acetate-lyase (L-homocysteine forming) | H2S2O3 + O-Acetyl-L-homoserine + trdrd → Acetate + H+ + Sulfite + Homocysteine + trdox | cytosol | - | 1402208_._3_._peg_._1365 | -
5-Methyltetrahydropteroyltri-L-glutamate:L-homocysteine S-methyltransferase | Homocysteine + 5-Methyltetrahydropteroyltri-L-glutamate ⇌ L-Methionine + Tetrahydropteroyltri-L-glutamate | cytosol | 2.1.1.14 | 1402208_._3_._peg_._185 | -
ATP:L-methionine S-adenosyltransferase | H2O + ATP + L-Methionine → Phosphate + PPi + S-Adenosyl-L-methionine + H+ | cytosol | 2.5.1.6 | 1402208_._3_._peg_._679 | -
2-keto-4-methylthiobutyrate transamination | L-Glutamate + 4-methylthio 2-oxobutyrate ⇌ 2-Oxoglutarate + L-Methionine | cytosol | 2.6.1.5, 2.6.1.57 | 1402208_._3_._peg_._1339 | -
O-acetyl-L-homoserine:hydrogen sulfide S-(3-amino-3-carboxypropyl)transferase | H2S + O-Acetyl-L-homoserine → Acetate + Homocysteine | cytosol | 2.5.1.49, 4.2.99.10 | 1402208_._3_._peg_._1365 | -
3-Mercaptolactate:NAD+ oxidoreductase | NAD + 3-Mercaptolactate ⇌ NADH + H+ + Mercaptopyruvate | cytosol | 1.1.1.27 | 1402208_._3_._peg_._1750 or 1402208_._3_._peg_._805 | -
Succinyl-CoA:L-homoserine O-succinyltransferase | Succinyl-CoA + L-Homoserine → CoA + O-Succinyl-L-homoserine | cytosol | 2.3.1.46 | 1402208_._3_._peg_._1328 or 1402208_._3_._peg_._188 | -
O4-succinyl-L-homoserine:hydrogen sulfide S-(3-amino-3-carboxypropyl)transferase | H2S + O-Succinyl-L-homoserine → Succinate + Homocysteine | cytosol | 2.5.1.-, 2.5.1.48 | 1402208_._3_._peg_._1365 | -

Genes: 1402208_._3_._peg_._1201, 1402208_._3_._peg_._1329, 1402208_._3_._peg_._1365, 1402208_._3_._peg_._185, 1402208_._3_._peg_._679, 1402208_._3_._peg_._1822, 1402208_._3_._peg_._1750, 1402208_._3_._peg_._805, 1402208_._3_._peg_._1339, 1402208_._3_._peg_._1328, 1402208_._3_._peg_._188